One subsystem of EMBL GEMs Dysgonomonas mossii DSM 22836, a genome-scale metabolic model of Dysgonomonas mossii DSM 22836: 3 reactions.
The model file names no subsystems; reactions are grouped by the subsystem or pathway that their identifiers have in BiGG, VMH, KEGG or MetaCyc, so a group may be only a fragment of its pathway.

1. FAO10
   ATP + 9 CoA + 7 FAD + 8 H2O + 8 NAD+ + Octadecenoate (n-C18:1) => 9 Acetyl-CoA + AMP + 7 FADH2 + 8 H+ + 8 NADH + Diphosphate  (cytosol)

2. PLIPA1E180, EC 3.1.1.32
   H2O + Phosphatidylethanolamine (dioctadecanoyl, n-C18:0) => 2-Acyl-sn-glycero-3-phosphoethanolamine (n-C18:0) + H+ + Octadecanoate (n-C18:0)  (cytosol)

3. FAS200
   3 H+ + Malonyl-CoA + 2 NADPH + Octadecanoate (n-C18:0) => CO2 + CoA + H2O + 2 NADP+ + Arachidic acid  (cytosol)

Subsystem: Fatty Acid Metabolism